One subsystem of EMBL GEMs Clostridioides difficile 630, a genome-scale metabolic model of Clostridioides difficile 630: 6 reactions and 5 genes.
The model file names no subsystems; reactions are grouped by the subsystem or pathway that their identifiers have in BiGG, VMH, KEGG or MetaCyc, so a group may be only a fragment of its pathway.

- Citrate <-> Isocitrate in the cytosol. Aconitase (EC 4.2.1.3), encoded by YP_001087310.1.
- Cis-Aconitate + H2O <-> Isocitrate in the cytosol. Aconitase (half-reaction B, Isocitrate hydro-lyase) (EC 4.2.1.3), encoded by YP_001087310.1.
- Citrate <-> Cis-Aconitate + H2O in the cytosol. Aconitase (half-reaction A, Citrate hydro-lyase) (EC 4.2.1.3), encoded by YP_001087310.1.
- Fumarate + H2O <-> L-Malate in the cytosol. Fumarase (EC 4.2.1.2), encoded by YP_001087484.1 and YP_001087485.1.
- L-Malate + Nicotinamide adenine dinucleotide <-> H+ + Nicotinamide adenine dinucleotide - reduced + Oxaloacetate in the cytosol. Malate dehydrogenase (EC 1.1.1.37), encoded by YP_001089496.1.
- Flavin adenine dinucleotide reduced + Fumarate -> Flavin adenine dinucleotide oxidized + Succinate in the cytosol. Succinate dehydrogenase (EC 1.3.5.1), encoded by YP_001089220.1.

Subsystem: Citric Acid Cycle